B_longum_NCC2705 (cumbof/muODE): Exchange and demand reactions
Organism: an organism or community that the file does not name
168 reactions.

Boundary reactions, extracellular space, both ways: H2O; Phosphate; D-Glucose; Mn2+; Zn2+; Sulfate; Co2+; L-Threonine; Ni2+; fe3; H+; Na+; L-Cysteine; L-Phenylalanine; NH3; Pyruvate; Ca2+; Cu2+; Fe2+; K+; Mg; H2S; Cl-; PAN; Riboflavin.
Boundary reactions, extracellular space, leaves the system: Taurocholate; Taurine; Cholate; Glycochenodeoxycholate; Glycine; Chenodiol; Taurochenodeoxycholate; Glycocholate; L-Glutamate; Heme; L-Lysine; L-Aspartate; L-Arginine; L-Glutamine; Ornithine; Glycerol-3-phosphate; D-Ribose; L-Leucine; Galactose; Putrescine; L-Histidine; L-Proline; Xylose; L-Valine; Maltose; L-Arabinose; Spermidine; H2S2O3; Thiamin; L-Isoleucine; Uracil; Cytidine; XAN; Guanosine; Citrate; L-Alanine; L-Methionine; L-Tyrosine; L-Serine; Acetate; 2-Oxoglutarate; D-Alanine; L-Asparagine; Cd2+; Formate; D-Fructose; GABA; GLUM; Glycerol; L-Inositol; LACT; L-Lactate; Amylotriose; D-Mannose; Molybdate; Puromycin; Melitose; L-Rhamnose; D-Serine; L-Tryptophan; Xanthosine; L-Fucose; Galactan; D-Lactate; Decanoate; ddca; Myristic acid; tetradecenoate; Palmitate; hexadecenoate; ocdca; octadecenoate; Hexanoate; octanoate; Maltotetraose; Sucrose; S-Adenosyl-L-methionine; Succinate; Pb; D-Arabinose; Maltoheptaose; TRHL; Maltodextrin; Nicotinamide; Xylitol; D-Mannitol; Oxalate; NADP; mql7; Menaquinone 7; methymenaquinol 7; methylmenaquinone 7; Stachyose; Clavulanate; 2-Fucosyllactose-e0; beta-Lactose; Lacto-N-biose; Maltotridecaose-e0; Maltooctaose-e0; Maltohexaose-e0; Maltoundecaose-e0; starch (n=27, 3xalpha1-6, 23xalpha1-4)-e0; starch (n=19, 3xalpha1-6, 15xalpha1-4)-e0; Cellulose-e0; Glycogen; CO2; O2; 5-Methylthio-D-ribose; Propionate; Urea; (R)-1,2-Propanediol; 1,2-Propanediol; Acetaldehyde; HCN; DMSO; Methyl sulfide; Ethanol; Formaldehyde; D-Glyceraldehyde; H2O2; H2; indol; Nitrous oxide; NO; Propanal; (CH3)3NO; MTTL; Methane; CO; Methanol; N2; hn; n-Butanol; Acetone; 1,3-Propanediol; Skatole; CELB; Melibiose; Sorbitol; GLCN; CoA.
Boundary reactions, cytosol, leaves the system: p-Cresol; Biomass.